One subsystem of BF (cumbof/muODE), a genome-scale metabolic model of an organism or community that the file does not name: 7 reactions and 1 gene.

1. fumarate reductase, EC 1.3.5.1
   Fumarate + Menaquinol 8 -> Succinate + Menaquinone 8  (cytosol)
   Genes: CR626927_1_23

2. fumarate reductase complex (i.e. FRD, involved in anaerobic respiration, repressed in aerobic respiration), EC 1.3.5.1
   Succinate + Ubiquinone-8 -> Fumarate + Ubiquinol-8  (cytosol)
   Genes: CR626927_1_23

3. fumarate reductase, EC 1.3.5.1
   Fumarate + 2-Demethylmenaquinol 8 -> Succinate + 2-Demethylmenaquinone 8  (cytosol)
   Genes: CR626927_1_23

4. Succinic dehydrogenase, EC 1.3.5.1
   Succinate + Ubiquinone-6 -> Fumarate + Ubiquinol-6  (cytosol)
   Genes: CR626927_1_23

5. fumarate reductase, EC 1.3.5.1
   Fumarate + Menaquinol6 -> Succinate + Menaquinone6  (cytosol)
   Genes: CR626927_1_23

6. succinate dehydrogenase (menaquinol 7:0 proton), EC 1.3.5.1
   Fumarate [cytosol] + mql7 [extracellular space] <-> Succinate [cytosol] + Menaquinone 7 [extracellular space]
   Genes: CR626927_1_23

7. succinate dehydrogenase (methylmenaquinol 7: 0proton), EC 1.3.5.1
   Fumarate [cytosol] + methymenaquinol 7 [extracellular space] -> Succinate [cytosol] + methylmenaquinone 7 [extracellular space]
   Genes: CR626927_1_23

Subsystem: glycerol-3-phosphate to fumarate electron transfer